Histidine metabolism in an organism or community that the file does not name
Subsystem of ECOR71_model (tsuruubi/ECORMA), a genome-scale metabolic model of an organism or community that the file does not name. It holds 10 reactions and 10 genes.
The model file names no subsystems; reactions are grouped by the subsystem or pathway that their identifiers have in BiGG, VMH, KEGG or MetaCyc, so a group may be only a fragment of its pathway.

1. Phosphoribosylpyrophosphate synthetase, EC 2.7.6.1
   ATP + Alpha-D-Ribose 5-phosphate <=> AMP + H+ + 5-Phospho-alpha-D-ribose 1-diphosphate  (cytosol)
   Genes: ECOR71_cds_3066 or ECOR71_cds_3125
   MetaNetX MNXR103215

2. ATP phosphoribosyltransferase, EC 2.4.2.17
   ATP + 5-Phospho-alpha-D-ribose 1-diphosphate => Diphosphate + 1-(5-Phosphoribosyl)-ATP  (cytosol)
   Genes: ECOR71_cds_4442
   Rhea 18473, 18474; KEGG R01071; MetaNetX MNXR96132

3. Phosphoribosyl-ATP pyrophosphatase, EC 3.6.1.31
   H2O + 1-(5-Phosphoribosyl)-ATP => H+ + Diphosphate + 1-(5-Phosphoribosyl)-AMP  (cytosol)
   Genes: ECOR71_cds_4435
   Rhea 22828, 22829; KEGG R04035; MetaNetX MNXR103155

4. Phosphoribosyl-AMP cyclohydrolase, EC 3.5.4.19
   H2O + 1-(5-Phosphoribosyl)-AMP => 1-(5-Phosphoribosyl)-5-[(5-phosphoribosylamino)methylideneamino]imidazole-4-carboxamide  (cytosol)
   Genes: ECOR71_cds_4435
   Rhea 20049, 20050; KEGG R04037; MetaNetX MNXR103154

5. 1-(5-phosphoribosyl)-5-[(5-phosphoribosylamino)methylideneamino)imidazole-4-carboxamide isomerase, EC 5.3.1.16
   1-(5-Phosphoribosyl)-5-[(5-phosphoribosylamino)methylideneamino]imidazole-4-carboxamide <=> 5-[(5-phospho-1-deoxyribulos-1-ylamino)methylideneamino]-1-(5-phosphoribosyl)imidazole-4-carboxamide  (cytosol)
   Genes: ECOR71_cds_4437
   Rhea 15469, 15470; KEGG R04640; MetaNetX MNXR103169

6. Imidazole-glycerol-3-phosphate synthase, EC 2.4.2.-, 4.1.3.-
   L-Glutamine + 5-[(5-phospho-1-deoxyribulos-1-ylamino)methylideneamino]-1-(5-phosphoribosyl)imidazole-4-carboxamide => 5-Amino-1-(5-Phospho-D-ribosyl)imidazole-4-carboxamide + D-erythro-1-(Imidazol-4-yl)glycerol 3-phosphate + L-Glutamate + H+  (cytosol)
   Genes: ECOR71_cds_4436 or (ECOR71_cds_4436 and ECOR71_cds_4438)
   Rhea 24793, 24794; KEGG R04558; MetaNetX MNXR100811

7. Imidazoleglycerol-phosphate dehydratase, EC 4.2.1.19
   D-erythro-1-(Imidazol-4-yl)glycerol 3-phosphate => H2O + 3-(Imidazol-4-yl)-2-oxopropyl phosphate  (cytosol)
   Genes: ECOR71_cds_4439
   Rhea 11040, 11041; KEGG R03457; MetaNetX MNXR100813

8. Histidinol-phosphate transaminase, EC 2.6.1.9
   L-Glutamate + 3-(Imidazol-4-yl)-2-oxopropyl phosphate => 2-Oxoglutarate + L-Histidinol phosphate  (cytosol)
   Genes: ECOR71_cds_4440
   Rhea 23744, 23745; KEGG R03243; MetaNetX MNXR95852

9. Histidinol-phosphatase, EC 3.1.3.15
   H2O + L-Histidinol phosphate => L-Histidinol + Phosphate  (cytosol)
   Genes: ECOR71_cds_4439
   Rhea 14465, 14466; KEGG R03013; MetaNetX MNXR100642

10. Histidinol dehydrogenase, EC 1.1.1.23
   H2O + L-Histidinol + 2 NAD+ => 3 H+ + L-Histidine + 2 NADH  (cytosol)
   Genes: ECOR71_cds_4441
   Rhea 20641, 20642; KEGG R01158; MetaNetX MNXR100587

Genes: ECOR71_cds_4442, ECOR71_cds_4441, ECOR71_cds_4439, ECOR71_cds_4440, ECOR71_cds_4436, ECOR71_cds_4438, ECOR71_cds_4435, ECOR71_cds_4437, ECOR71_cds_3066, ECOR71_cds_3125